A KEGG organism pathway
Organism: Burkholderia thailandensis 2002721643 (Prokaryotes > Bacteria > Betaproteobacteria > Burkholderia)
Genes are placed on KEGG's reference pathway by orthology. The organism may not use every step.

Reaction sequence 1:
1. Phosphoenolpyruvate + CO2 => Oxaloacetate. Orthophosphate + Oxaloacetate <=> H2O + Phosphoenolpyruvate + CO2 (R00345, EC 4.1.1.31). Catalysed by phosphoenolpyruvate carboxylase: BG87_3027.
2. Oxaloacetate => (S)-Malate. (S)-Malate + NAD+ <=> Oxaloacetate + NADH + H+ (R00342, EC 1.1.1.37). Catalysed by malate dehydrogenase: mdh (BG87_3405), mdh (BG87_4360).

Reaction sequence 2 (genes listed for only part of it):
1. CO2 + D-Ribulose 1,5-bisphosphate => 3-Phospho-D-glycerate. Reaction R00024. No gene is listed for this step.
2. 3-Phospho-D-glycerate => 3-Phospho-D-glyceroyl phosphate. ATP + 3-Phospho-D-glycerate <=> ADP + 3-Phospho-D-glyceroyl phosphate (R01512, EC 2.7.2.3). Catalysed by phosphoglycerate kinase: BG87_3233.
3. 3-Phospho-D-glyceroyl phosphate => D-Glyceraldehyde 3-phosphate. D-Glyceraldehyde 3-phosphate + Orthophosphate + NAD+ <=> 3-Phospho-D-glyceroyl phosphate + NADH + H+ (R01061, EC 1.2.1.12). Catalysed by glyceraldehyde 3-phosphate dehydrogenase (phosphorylating): gap (BG87_1087).
4. D-Glyceraldehyde 3-phosphate <=> Glycerone phosphate (R01015, EC 5.3.1.1). Catalysed by triosephosphate isomerase (TIM): tpiA (BG87_2834).
5. D-Glyceraldehyde 3-phosphate + Glycerone phosphate => D-Fructose 1,6-bisphosphate. D-Fructose 1,6-bisphosphate <=> Glycerone phosphate + D-Glyceraldehyde 3-phosphate (R01068, EC 4.1.2.13). Catalysed by fructose-bisphosphate aldolase, class II: fba (BG87_3231).
6. D-Fructose 1,6-bisphosphate => D-Fructose 6-phosphate. D-Fructose 1,6-bisphosphate + H2O <=> D-Fructose 6-phosphate + Orthophosphate (R00762, EC 3.1.3.11). Catalysed by fructose-1,6-bisphosphatase I: BG87_1503.
7. D-Fructose 6-phosphate + D-Glyceraldehyde 3-phosphate <=> D-Erythrose 4-phosphate + D-Xylulose 5-phosphate (R01067, EC 2.2.1.1). Catalysed by transketolase: tkt (BG87_1086), BG87_1871, BG87_1872.
8. D-Erythrose 4-phosphate + Glycerone phosphate => Sedoheptulose 1,7-bisphosphate. Sedoheptulose 1,7-bisphosphate <=> Glycerone phosphate + D-Erythrose 4-phosphate (R01829, EC 4.1.2.13). Catalysed by fructose-bisphosphate aldolase, class II: fba.
9. From the product of step 7: D-Erythrose 4-phosphate + D-Fructose 6-phosphate => Sedoheptulose 7-phosphate + D-Glyceraldehyde 3-phosphate. Sedoheptulose 7-phosphate + D-Glyceraldehyde 3-phosphate <=> D-Erythrose 4-phosphate + D-Fructose 6-phosphate (R08575, EC 2.2.1.2). Catalysed by transaldolase: tal (BG87_2933).
10. From the product of step 8: Sedoheptulose 1,7-bisphosphate => Sedoheptulose 7-phosphate. Reaction R01845. No gene is listed for this step.
11. Sedoheptulose 7-phosphate + D-Glyceraldehyde 3-phosphate <=> D-Ribose 5-phosphate + D-Xylulose 5-phosphate (R01641, EC 2.2.1.1). Catalysed by transketolase: tkt, BG87_1871, BG87_1872.
12. D-Ribose 5-phosphate <=> D-Ribulose 5-phosphate (R01056, EC 5.3.1.6). Catalysed by ribose 5-phosphate isomerase A: rpiA (BG87_2412).
13. From the product of step 11: D-Xylulose 5-phosphate => D-Ribulose 5-phosphate. D-Ribulose 5-phosphate <=> D-Xylulose 5-phosphate (R01529, EC 5.1.3.1). Catalysed by ribulose-phosphate 3-epimerase: rpe (BG87_978).
14. D-Ribulose 5-phosphate => D-Ribulose 1,5-bisphosphate. Reaction R01523. No gene is listed for this step.

Further reactions:
- (S)-Malate <=> Pyruvate + CO2. (S)-Malate + NADP+ <=> Pyruvate + CO2 + NADPH + H+ (R00216, EC 1.1.1.40). Catalysed by malate dehydrogenase (oxaloacetate-decarboxylating)(NADP+): BG87_1080, BG87_775.

This pathway is Carbon fixation in photosynthetic organisms - Burkholderia thailandensis 2002721643.
KEGG pathway bthl00710
Class: Metabolism > Energy metabolism

Modules complete in this genome:
- CAM (Crassulacean acid metabolism), dark (M00168)
